A KEGG organism pathway
Organism: Brettanomyces nanus (Eukaryotes > Fungi > Ascomycetes > Pichiomycetes) (part 1 of 7)
Projected from a reference pathway through KEGG orthologs, so not all of it need apply to this organism.

Reaction sequence 1
1) Acetyl-[acyl-carrier protein] + Malonyl-[acyl-carrier protein] <=> Acetoacetyl-[acp]. Acetyl-[acyl-carrier protein] + Malonyl-[acyl-carrier protein] <=> Acetoacetyl-[acp] + CO2 + Acyl-carrier protein (R04355, EC 2.3.1.179, 2.3.1.86). Catalysed by fatty acid synthase subunit alpha, fungi type: FAS2 (FOA43_003890); 3-oxoacyl-[acyl-carrier-protein] synthase II: FOA43_002047.
2) Acetoacetyl-[acp] <=> (3R)-3-Hydroxybutanoyl-[acyl-carrier protein]. (3R)-3-Hydroxybutanoyl-[acyl-carrier protein] + NADP+ <=> Acetoacetyl-[acp] + NADPH + H+ (R04533, EC 1.1.1.100, 2.3.1.86). Catalysed by 3-oxoacyl-[acyl-carrier protein] reductase: FOA43_002444; fatty acid synthase subunit alpha, fungi type: FAS2.
3) (3R)-3-Hydroxybutanoyl-[acyl-carrier protein] <=> But-2-enoyl-[acyl-carrier protein]. (3R)-3-Hydroxybutanoyl-[acyl-carrier protein] <=> But-2-enoyl-[acyl-carrier protein] + H2O (R04428, EC 2.3.1.86). Catalysed by fatty acid synthase subunit beta, fungi type: FAS1 (FOA43_003644).
4) But-2-enoyl-[acyl-carrier protein] <=> Butyryl-[acp]. Butyryl-[acp] + NADP+ <=> But-2-enoyl-[acyl-carrier protein] + NADPH + H+ (R04430, EC 2.3.1.86, 1.3.1.-). Catalysed by fatty acid synthase subunit beta, fungi type: FAS1; mitochondrial enoyl-[acyl-carrier protein] reductase / trans-2-enoyl-CoA reductase: FOA43_003927.
5) Butyryl-[acp] + Malonyl-[acyl-carrier protein] <=> 3-Oxohexanoyl-[acp]. Butyryl-[acp] + Malonyl-[acyl-carrier protein] <=> 3-Oxohexanoyl-[acp] + CO2 + Acyl-carrier protein (R04952, EC 2.3.1.179, 2.3.1.86). Catalysed by fatty acid synthase subunit alpha, fungi type: FAS2; 3-oxoacyl-[acyl-carrier-protein] synthase II: FOA43_002047.
6) 3-Oxohexanoyl-[acp] <=> (3R)-3-Hydroxyhexanoyl-[acyl-carrier protein]. (3R)-3-Hydroxyhexanoyl-[acyl-carrier protein] + NADP+ <=> 3-Oxohexanoyl-[acp] + NADPH + H+ (R04953, EC 1.1.1.100, 2.3.1.86). Catalysed by 3-oxoacyl-[acyl-carrier protein] reductase: FOA43_002444; fatty acid synthase subunit alpha, fungi type: FAS2.
7) (3R)-3-Hydroxyhexanoyl-[acyl-carrier protein] <=> trans-Hex-2-enoyl-[acp]. (3R)-3-Hydroxyhexanoyl-[acyl-carrier protein] <=> trans-Hex-2-enoyl-[acp] + H2O (R04954, EC 2.3.1.86). Catalysed by fatty acid synthase subunit beta, fungi type: FAS1.
8) trans-Hex-2-enoyl-[acp] <=> Hexanoyl-[acp]. Hexanoyl-[acp] + NADP+ <=> trans-Hex-2-enoyl-[acp] + NADPH + H+ (R04956, EC 2.3.1.86, 1.3.1.-). Catalysed by fatty acid synthase subunit beta, fungi type: FAS1; mitochondrial enoyl-[acyl-carrier protein] reductase / trans-2-enoyl-CoA reductase: FOA43_003927.
9) Hexanoyl-[acp] + Malonyl-[acyl-carrier protein] <=> 3-Oxooctanoyl-[acp]. Hexanoyl-[acp] + Malonyl-[acyl-carrier protein] <=> 3-Oxooctanoyl-[acp] + CO2 + Acyl-carrier protein (R04957, EC 2.3.1.179, 2.3.1.86). Catalysed by fatty acid synthase subunit alpha, fungi type: FAS2; 3-oxoacyl-[acyl-carrier-protein] synthase II: FOA43_002047.
10) 3-Oxooctanoyl-[acp] <=> (3R)-3-Hydroxyoctanoyl-[acyl-carrier protein]. (3R)-3-Hydroxyoctanoyl-[acyl-carrier protein] + NADP+ <=> 3-Oxooctanoyl-[acp] + NADPH + H+ (R04536, EC 1.1.1.100, 2.3.1.86). Catalysed by 3-oxoacyl-[acyl-carrier protein] reductase: FOA43_002444; fatty acid synthase subunit alpha, fungi type: FAS2.
11) (3R)-3-Hydroxyoctanoyl-[acyl-carrier protein] <=> trans-Oct-2-enoyl-[acp]. (3R)-3-Hydroxyoctanoyl-[acyl-carrier protein] <=> trans-Oct-2-enoyl-[acp] + H2O (R04537, EC 2.3.1.86). Catalysed by fatty acid synthase subunit beta, fungi type: FAS1.
12) trans-Oct-2-enoyl-[acp] <=> Octanoyl-[acp]. Octanoyl-[acp] + NADP+ <=> trans-Oct-2-enoyl-[acp] + NADPH + H+ (R04959, EC 2.3.1.86, 1.3.1.-). Catalysed by fatty acid synthase subunit beta, fungi type: FAS1; mitochondrial enoyl-[acyl-carrier protein] reductase / trans-2-enoyl-CoA reductase: FOA43_003927.
13) Octanoyl-[acp] + Malonyl-[acyl-carrier protein] <=> 3-Oxodecanoyl-[acp]. Octanoyl-[acp] + Malonyl-[acyl-carrier protein] <=> 3-Oxodecanoyl-[acp] + CO2 + Acyl-carrier protein (R04960, EC 2.3.1.179, 2.3.1.86). Catalysed by fatty acid synthase subunit alpha, fungi type: FAS2; 3-oxoacyl-[acyl-carrier-protein] synthase II: FOA43_002047.
14) 3-Oxodecanoyl-[acp] <=> (3R)-3-Hydroxydecanoyl-[acyl-carrier protein]. (3R)-3-Hydroxydecanoyl-[acyl-carrier protein] + NADP+ <=> 3-Oxodecanoyl-[acp] + NADPH (R04534, EC 1.1.1.100, 2.3.1.86). Catalysed by 3-oxoacyl-[acyl-carrier protein] reductase: FOA43_002444; fatty acid synthase subunit alpha, fungi type: FAS2.
15) (3R)-3-Hydroxydecanoyl-[acyl-carrier protein] <=> trans-Dec-2-enoyl-[acp]. (3R)-3-Hydroxydecanoyl-[acyl-carrier protein] <=> trans-Dec-2-enoyl-[acp] + H2O (R04535, EC 2.3.1.86). Catalysed by fatty acid synthase subunit beta, fungi type: FAS1.
16) trans-Dec-2-enoyl-[acp] <=> Decanoyl-[acp]. Decanoyl-[acp] + NADP+ <=> trans-Dec-2-enoyl-[acp] + NADPH + H+ (R04962, EC 2.3.1.86, 1.3.1.-). Catalysed by fatty acid synthase subunit beta, fungi type: FAS1; mitochondrial enoyl-[acyl-carrier protein] reductase / trans-2-enoyl-CoA reductase: FOA43_003927.
17) Decanoyl-[acp] + Malonyl-[acyl-carrier protein] <=> 3-Oxododecanoyl-[acp]. Decanoyl-[acp] + Malonyl-[acyl-carrier protein] <=> 3-Oxododecanoyl-[acp] + CO2 + Acyl-carrier protein (R04963, EC 2.3.1.179, 2.3.1.86). Catalysed by fatty acid synthase subunit alpha, fungi type: FAS2; 3-oxoacyl-[acyl-carrier-protein] synthase II: FOA43_002047.
18) 3-Oxododecanoyl-[acp] <=> (3R)-3-Hydroxydodecanoyl-[acyl-carrier protein]. (3R)-3-Hydroxydodecanoyl-[acyl-carrier protein] + NADP+ <=> 3-Oxododecanoyl-[acp] + NADPH + H+ (R04964, EC 1.1.1.100, 2.3.1.86). Catalysed by 3-oxoacyl-[acyl-carrier protein] reductase: FOA43_002444; fatty acid synthase subunit alpha, fungi type: FAS2.
19) (3R)-3-Hydroxydodecanoyl-[acyl-carrier protein] <=> trans-Dodec-2-enoyl-[acp]. (3R)-3-Hydroxydodecanoyl-[acyl-carrier protein] <=> trans-Dodec-2-enoyl-[acp] + H2O (R04965, EC 2.3.1.86). Catalysed by fatty acid synthase subunit beta, fungi type: FAS1.
20) trans-Dodec-2-enoyl-[acp] <=> Dodecanoyl-[acyl-carrier protein]. Dodecanoyl-[acyl-carrier protein] + NADP+ <=> trans-Dodec-2-enoyl-[acp] + NADPH + H+ (R04725, EC 2.3.1.86, 1.3.1.-). Catalysed by fatty acid synthase subunit beta, fungi type: FAS1; mitochondrial enoyl-[acyl-carrier protein] reductase / trans-2-enoyl-CoA reductase: FOA43_003927.
21) Dodecanoyl-[acyl-carrier protein] + Malonyl-[acyl-carrier protein] <=> 3-Oxotetradecanoyl-[acp]. Dodecanoyl-[acyl-carrier protein] + Malonyl-[acyl-carrier protein] <=> 3-Oxotetradecanoyl-[acp] + CO2 + Acyl-carrier protein (R04726, EC 2.3.1.179, 2.3.1.86). Catalysed by fatty acid synthase subunit alpha, fungi type: FAS2; 3-oxoacyl-[acyl-carrier-protein] synthase II: FOA43_002047.
22) 3-Oxotetradecanoyl-[acp] <=> (3R)-3-Hydroxytetradecanoyl-[acyl-carrier protein]. (3R)-3-Hydroxytetradecanoyl-[acyl-carrier protein] + NADP+ <=> 3-Oxotetradecanoyl-[acp] + NADPH + H+ (R04566, EC 1.1.1.100, 2.3.1.86). Catalysed by 3-oxoacyl-[acyl-carrier protein] reductase: FOA43_002444; fatty acid synthase subunit alpha, fungi type: FAS2.
23) (3R)-3-Hydroxytetradecanoyl-[acyl-carrier protein] <=> trans-Tetradec-2-enoyl-[acp]. (3R)-3-Hydroxytetradecanoyl-[acyl-carrier protein] <=> trans-Tetradec-2-enoyl-[acp] + H2O (R04568, EC 2.3.1.86). Catalysed by fatty acid synthase subunit beta, fungi type: FAS1.
24) trans-Tetradec-2-enoyl-[acp] <=> Tetradecanoyl-[acp]. Tetradecanoyl-[acp] + NADP+ <=> trans-Tetradec-2-enoyl-[acp] + NADPH + H+ (R04967, EC 2.3.1.86, 1.3.1.-). Catalysed by fatty acid synthase subunit beta, fungi type: FAS1; mitochondrial enoyl-[acyl-carrier protein] reductase / trans-2-enoyl-CoA reductase: FOA43_003927.
25) Tetradecanoyl-[acp] + Malonyl-[acyl-carrier protein] <=> 3-Oxohexadecanoyl-[acp]. Tetradecanoyl-[acp] + Malonyl-[acyl-carrier protein] <=> 3-Oxohexadecanoyl-[acp] + CO2 + Acyl-carrier protein (R04968, EC 2.3.1.179, 2.3.1.86). Catalysed by fatty acid synthase subunit alpha, fungi type: FAS2; 3-oxoacyl-[acyl-carrier-protein] synthase II: FOA43_002047.
26) 3-Oxohexadecanoyl-[acp] <=> (3R)-3-Hydroxypalmitoyl-[acyl-carrier protein]. (3R)-3-Hydroxypalmitoyl-[acyl-carrier protein] + NADP+ <=> 3-Oxohexadecanoyl-[acp] + NADPH + H+ (R04543, EC 1.1.1.100, 2.3.1.86). Catalysed by 3-oxoacyl-[acyl-carrier protein] reductase: FOA43_002444; fatty acid synthase subunit alpha, fungi type: FAS2.
27) (3R)-3-Hydroxypalmitoyl-[acyl-carrier protein] <=> trans-Hexadec-2-enoyl-[acp]. (3R)-3-Hydroxypalmitoyl-[acyl-carrier protein] <=> trans-Hexadec-2-enoyl-[acp] + H2O (R04544, EC 2.3.1.86). Catalysed by fatty acid synthase subunit beta, fungi type: FAS1.
28) trans-Hexadec-2-enoyl-[acp] <=> Hexadecanoyl-[acp]. Hexadecanoyl-[acp] + NADP+ <=> trans-Hexadec-2-enoyl-[acp] + NADPH + H+ (R04970, EC 2.3.1.86, 1.3.1.-). Catalysed by fatty acid synthase subunit beta, fungi type: FAS1; mitochondrial enoyl-[acyl-carrier protein] reductase / trans-2-enoyl-CoA reductase: FOA43_003927.

Reaction sequence 2
1) trans,trans-Farnesyl diphosphate <=> Presqualene diphosphate. 2 trans,trans-Farnesyl diphosphate <=> Diphosphate + Presqualene diphosphate (R00702, EC 2.5.1.21). Catalysed by farnesyl-diphosphate farnesyltransferase: FOA43_004291.
2) Presqualene diphosphate <=> Squalene. Presqualene diphosphate + NADPH + H+ <=> Diphosphate + Squalene + NADP+ (R02872, EC 2.5.1.21). Catalysed by farnesyl-diphosphate farnesyltransferase: FOA43_004291.
3) Squalene <=> (S)-2,3-Epoxysqualene. Squalene + Oxygen + [Reduced NADPH---hemoprotein reductase] <=> (S)-2,3-Epoxysqualene + [Oxidized NADPH---hemoprotein reductase] + H2O (R02874, EC 1.14.14.17). Catalysed by squalene monooxygenase: FOA43_003086.
4) (S)-2,3-Epoxysqualene <=> Lanosterol (R03199, EC 5.4.99.7). Catalysed by lanosterol synthase: ERG7 (FOA43_004550).
5) Lanosterol <=> 4,4-Dimethyl-5alpha-cholesta-8,14,24-trien-3beta-ol. Lanosterol + 3 [Reduced NADPH---hemoprotein reductase] + 3 Oxygen <=> 4,4-Dimethyl-5alpha-cholesta-8,14,24-trien-3beta-ol + Formate + 3 [Oxidized NADPH---hemoprotein reductase] + 4 H2O (R05640, EC 1.14.14.154). Catalysed by sterol 14alpha-demethylase: ERG11 (FOA43_001357).
6) 4,4-Dimethyl-5alpha-cholesta-8,14,24-trien-3beta-ol <=> 14-Demethyllanosterol. 14-Demethyllanosterol + NADP+ <=> 4,4-Dimethyl-5alpha-cholesta-8,14,24-trien-3beta-ol + NADPH + H+ (R05639, EC 1.3.1.70). Catalysed by Delta14-sterol reductase: FOA43_003302.
7) 14-Demethyllanosterol <=> 4alpha-Methylzymosterol-4-carboxylate. 14-Demethyllanosterol + 6 Ferrocytochrome b5 + 3 Oxygen + 6 H+ <=> 4alpha-Methylzymosterol-4-carboxylate + 6 Ferricytochrome b5 + 4 H2O (R07509, EC 1.14.18.9). Catalysed by methylsterol monooxygenase: ERG25_1 (FOA43_001266), ERG25_2 (FOA43_003536).
8) 4alpha-Methylzymosterol-4-carboxylate <=> 3-Keto-4-methylzymosterol. 4alpha-Methylzymosterol-4-carboxylate + NADP+ <=> 3-Keto-4-methylzymosterol + NADPH + H+ + CO2 (R07494, EC 1.1.1.170). Catalysed by sterol-4alpha-carboxylate 3-dehydrogenase (decarboxylating): ERG26 (FOA43_000837).
9) 3-Keto-4-methylzymosterol <=> 4alpha-Methylzymosterol. 3-Keto-4-methylzymosterol + NADPH + H+ <=> 4alpha-Methylzymosterol + NADP+ (R07495, EC 1.1.1.270). Catalysed by 3-keto steroid reductase: FOA43_001771.
10) 4alpha-Methylzymosterol <=> 4alpha-Carboxy-5alpha-cholesta-8,24-dien-3beta-ol. 4alpha-Methylzymosterol + 6 Ferrocytochrome b5 + 3 Oxygen + 6 H+ <=> 4alpha-Carboxy-5alpha-cholesta-8,24-dien-3beta-ol + 6 Ferricytochrome b5 + 4 H2O (R12403, EC 1.14.18.9). Catalysed by methylsterol monooxygenase: ERG25_1, ERG25_2.
11) 4alpha-Carboxy-5alpha-cholesta-8,24-dien-3beta-ol <=> Zymosterone. 4alpha-Carboxy-5alpha-cholesta-8,24-dien-3beta-ol + NADP+ <=> Zymosterone + NADPH + H+ + CO2 (R12404, EC 1.1.1.170). Catalysed by sterol-4alpha-carboxylate 3-dehydrogenase (decarboxylating): ERG26.
12) Zymosterone <=> Zymosterol. Zymosterone + NADPH + H+ <=> Zymosterol + NADP+ (R12405, EC 1.1.1.270). Catalysed by 3-keto steroid reductase: FOA43_001771.
13) Zymosterol <=> Fecosterol. S-Adenosyl-L-methionine + Zymosterol <=> S-Adenosyl-L-homocysteine + Fecosterol (R04427, EC 2.1.1.41). Catalysed by sterol 24-C-methyltransferase: ERG6 (FOA43_002150).
14) Fecosterol <=> Episterol (R07497). Catalysed by C-8 sterol isomerase: FOA43_002056.
15) Episterol <=> 5-Dehydroepisterol. Episterol + 2 Ferrocytochrome b5 + Oxygen + 2 H+ <=> 5-Dehydroepisterol + 2 Ferricytochrome b5 + 2 H2O (R07491, EC 1.14.19.20). Catalysed by Delta7-sterol 5-desaturase: FOA43_000494.
16) 5-Dehydroepisterol <=> Ergosta-5,7,22,24(28)-tetraen-3beta-ol. 5-Dehydroepisterol + NADPH + H+ + Oxygen <=> Ergosta-5,7,22,24(28)-tetraen-3beta-ol + NADP+ + 2 H2O (R07506, EC 1.14.19.41). Catalysed by sterol 22-desaturase: ERG5 (FOA43_004793).
17) Ergosta-5,7,22,24(28)-tetraen-3beta-ol <=> Ergosterol. Ergosterol + NADP+ <=> Ergosta-5,7,22,24(28)-tetraen-3beta-ol + NADPH + H+ (R05641, EC 1.3.1.71). Catalysed by Delta24(24(1))-sterol reductase: ERG4 (FOA43_002797).
18) Ergosterol <=> Vitamin D2. Ergosterol + hn <=> Vitamin D2 (R03677). Non-enzymatic.

Reaction sequence 3
1) Acetyl-CoA + Oxaloacetate <=> Citrate. Citrate + CoA <=> Acetyl-CoA + H2O + Oxaloacetate (R00351, EC 2.3.3.1). Catalysed by citrate synthase: FOA43_002972.
2) Citrate <=> Isocitrate. Citrate <=> cis-Aconitate + H2O (R01325, EC 4.2.1.3). Catalysed by aconitate hydratase: ACO1 (FOA43_004014). Then: Isocitrate <=> cis-Aconitate + H2O (R01900, EC 4.2.1.3). Catalysed by aconitate hydratase: ACO1. Alternatively: Citrate <=> Isocitrate (R01324, EC 4.2.1.3). Catalysed by aconitate hydratase: ACO1.
3) Isocitrate <=> 2-Oxoglutarate. Isocitrate + NADP+ <=> Oxalosuccinate + NADPH + H+ (R01899, EC 1.1.1.42). Catalysed by isocitrate dehydrogenase: IDP2 (FOA43_002810), IDP1 (FOA43_004504). Then: Oxalosuccinate <=> 2-Oxoglutarate + CO2 (R00268, EC 1.1.1.42). Catalysed by isocitrate dehydrogenase: IDP2, IDP1. Alternatively: Isocitrate + NADP+ <=> 2-Oxoglutarate + CO2 + NADPH + H+ (R00267, EC 1.1.1.42). Catalysed by isocitrate dehydrogenase: IDP2, IDP1. Alternatively: Isocitrate + NAD+ <=> 2-Oxoglutarate + CO2 + NADH + H+ (R00709, EC 1.1.1.41). Catalysed by isocitrate dehydrogenase (NAD+): IDH1 (FOA43_000220), IDH2 (FOA43_002295).
4) 2-Oxoglutarate + Enzyme N6-(lipoyl)lysine => [Dihydrolipoyllysine-residue succinyltransferase] S-succinyldihydrolipoyllysine. 2-Oxoglutarate + Thiamin diphosphate <=> 3-Carboxy-1-hydroxypropyl-ThPP + CO2 (R00621, EC 1.2.4.2). Catalysed by 2-oxoglutarate dehydrogenase E1 component: KGD1 (FOA43_003818). Then: 3-Carboxy-1-hydroxypropyl-ThPP + Enzyme N6-(lipoyl)lysine <=> [Dihydrolipoyllysine-residue succinyltransferase] S-succinyldihydrolipoyllysine + Thiamin diphosphate (R03316, EC 1.2.4.2). Catalysed by 2-oxoglutarate dehydrogenase E1 component: KGD1. Alternatively: 2-Oxoglutarate + Enzyme N6-(lipoyl)lysine <=> [Dihydrolipoyllysine-residue succinyltransferase] S-succinyldihydrolipoyllysine + CO2 (R01700, EC 1.2.4.2). Catalysed by 2-oxoglutarate dehydrogenase E1 component: KGD1.
5) [Dihydrolipoyllysine-residue succinyltransferase] S-succinyldihydrolipoyllysine => Succinyl-CoA + Enzyme N6-(dihydrolipoyl)lysine. Succinyl-CoA + Enzyme N6-(dihydrolipoyl)lysine <=> CoA + [Dihydrolipoyllysine-residue succinyltransferase] S-succinyldihydrolipoyllysine (R02570, EC 2.3.1.61). Catalysed by 2-oxoglutarate dehydrogenase E2 component (dihydrolipoamide succinyltransferase): KGD2 (FOA43_004020).
6) Enzyme N6-(dihydrolipoyl)lysine <=> Enzyme N6-(lipoyl)lysine. Enzyme N6-(dihydrolipoyl)lysine + NAD+ <=> Enzyme N6-(lipoyl)lysine + NADH + H+ (R07618, EC 1.8.1.4). Catalysed by dihydrolipoyl dehydrogenase: LPD1 (FOA43_001580).
7) Succinyl-CoA <=> Succinate. GTP + Succinate + CoA <=> GDP + Orthophosphate + Succinyl-CoA (R00432, EC 6.2.1.4). Catalysed by succinyl-CoA synthetase alpha subunit: TCA8 (FOA43_003801); succinyl-CoA synthetase beta subunit: LSC2 (FOA43_002326). Alternatively: ITP + Succinate + CoA <=> IDP + Orthophosphate + Succinyl-CoA (R00727, EC 6.2.1.4). Catalysed by succinyl-CoA synthetase alpha subunit: TCA8; succinyl-CoA synthetase beta subunit: LSC2.
8) Succinate <=> Fumarate. Quinone + Succinate <=> Hydroquinone + Fumarate (R02164, EC 1.3.5.1). Catalysed by succinate dehydrogenase (ubiquinone) flavoprotein subunit: SDH1 (FOA43_004408); succinate dehydrogenase (ubiquinone) iron-sulfur subunit: SDH2 (FOA43_002758); succinate dehydrogenase (ubiquinone) cytochrome b560 subunit: FOA43_002906; succinate dehydrogenase (ubiquinone) membrane anchor subunit: FOA43_002247.
9) Fumarate <=> (S)-Malate. (S)-Malate <=> Fumarate + H2O (R01082, EC 4.2.1.2). Catalysed by fumarate hydratase, class II: FUM1 (FOA43_003136).
10) (S)-Malate <=> Oxaloacetate. (S)-Malate + NAD+ <=> Oxaloacetate + NADH + H+ (R00342, EC 1.1.1.37). Catalysed by malate dehydrogenase: FOA43_000112, FOA43_002057, MDH1 (FOA43_002234).

Reaction sequence 4
1) beta-D-Glucose 6-phosphate <=> D-Glucono-1,5-lactone 6-phosphate. beta-D-Glucose 6-phosphate + NADP+ <=> D-Glucono-1,5-lactone 6-phosphate + NADPH + H+ (R02736, EC 1.1.1.363, 1.1.1.49). Catalysed by glucose-6-phosphate 1-dehydrogenase: FOA43_003546. Alternatively: beta-D-Glucose 6-phosphate + NAD+ <=> D-Glucono-1,5-lactone 6-phosphate + NADH + H+ (R10907, EC 1.1.1.363). Catalysed by glucose-6-phosphate 1-dehydrogenase: FOA43_003546.
2) D-Glucono-1,5-lactone 6-phosphate <=> 6-Phospho-D-gluconate. D-Glucono-1,5-lactone 6-phosphate + H2O <=> 6-Phospho-D-gluconate (R02035, EC 3.1.1.31). Catalysed by 6-phosphogluconolactonase: FOA43_001217.
3) 6-Phospho-D-gluconate <=> D-Ribulose 5-phosphate. 6-Phospho-D-gluconate + NADP+ <=> D-Ribulose 5-phosphate + CO2 + NADPH + H+ (R01528, EC 1.1.1.44). Catalysed by 6-phosphogluconate dehydrogenase: GND1 (FOA43_003737). Alternatively: 6-Phospho-D-gluconate + NAD+ <=> D-Ribulose 5-phosphate + CO2 + NADH + H+ (R10221, EC 1.1.1.343). Catalysed by 6-phosphogluconate dehydrogenase: GND1.
4) D-Ribulose 5-phosphate <=> D-Xylulose 5-phosphate (R01529, EC 5.1.3.1). Catalysed by ribulose-phosphate 3-epimerase: RPE1 (FOA43_004246).
5) From the product of step 3: D-Ribulose 5-phosphate <=> D-Ribose 5-phosphate. D-Ribose 5-phosphate <=> D-Ribulose 5-phosphate (R01056, EC 5.3.1.6). Catalysed by ribose 5-phosphate isomerase A: RKI1 (FOA43_000974).
6) D-Ribose 5-phosphate + D-Xylulose 5-phosphate <=> Sedoheptulose 7-phosphate + D-Glyceraldehyde 3-phosphate. Sedoheptulose 7-phosphate + D-Glyceraldehyde 3-phosphate <=> D-Ribose 5-phosphate + D-Xylulose 5-phosphate (R01641, EC 2.2.1.1). Catalysed by transketolase: TKL1 (FOA43_000874).
7) Sedoheptulose 7-phosphate + D-Glyceraldehyde 3-phosphate <=> D-Erythrose 4-phosphate + D-Fructose 6-phosphate (R08575, EC 2.2.1.2). Catalysed by transaldolase: TAL1 (FOA43_003121), FOA43_004405.
8) D-Erythrose 4-phosphate + D-Xylulose 5-phosphate <=> D-Fructose 6-phosphate + D-Glyceraldehyde 3-phosphate. D-Fructose 6-phosphate + D-Glyceraldehyde 3-phosphate <=> D-Erythrose 4-phosphate + D-Xylulose 5-phosphate (R01067, EC 2.2.1.1). Catalysed by transketolase: TKL1.
9) D-Fructose 6-phosphate <=> alpha-D-Glucose 6-phosphate. alpha-D-Glucose 6-phosphate <=> D-Fructose 6-phosphate (R13199, EC 5.3.1.9). Catalysed by glucose-6-phosphate isomerase: PGI1 (FOA43_000317).
10) alpha-D-Glucose 6-phosphate <=> beta-D-Glucose 6-phosphate (R02739, EC 5.1.3.15, 5.3.1.9). Catalysed by glucose-6-phosphate 1-epimerase: FOA43_002828; glucose-6-phosphate isomerase: PGI1.

Reaction sequence 5
1) Pyruvate <=> (S)-2-Acetolactate. (S)-2-Acetolactate + CO2 <=> 2 Pyruvate (R00226, EC 2.2.1.6). Catalysed by acetolactate synthase I/II/III large subunit: ILV2 (FOA43_000702); acetolactate synthase I/III small subunit: ILV6 (FOA43_004174).
2) (S)-2-Acetolactate <=> 3-Hydroxy-3-methyl-2-oxobutanoic acid (R05071, EC 1.1.1.86). Catalysed by ketol-acid reductoisomerase: ILV5 (FOA43_004103).
3) 3-Hydroxy-3-methyl-2-oxobutanoic acid => (R)-2,3-Dihydroxy-3-methylbutanoate. (R)-2,3-Dihydroxy-3-methylbutanoate + NADP+ <=> 3-Hydroxy-3-methyl-2-oxobutanoic acid + NADPH + H+ (R04440, EC 1.1.1.86). Catalysed by ketol-acid reductoisomerase: ILV5.
Alternative to steps 2-3: (S)-2-Acetolactate => (R)-2,3-Dihydroxy-3-methylbutanoate. (R)-2,3-Dihydroxy-3-methylbutanoate + NADP+ <=> (S)-2-Acetolactate + NADPH + H+ (R04439, EC 1.1.1.86). Catalysed by ketol-acid reductoisomerase: ILV5.
4) (R)-2,3-Dihydroxy-3-methylbutanoate <=> 3-Methyl-2-oxobutanoic acid. (R)-2,3-Dihydroxy-3-methylbutanoate <=> 3-Methyl-2-oxobutanoic acid + H2O (R04441, EC 4.2.1.9). Catalysed by dihydroxy-acid dehydratase: ILV3 (FOA43_003277).
5) 3-Methyl-2-oxobutanoic acid <=> L-Valine. L-Valine + 2-Oxoglutarate <=> 3-Methyl-2-oxobutanoic acid + L-Glutamate (R01214, EC 2.6.1.42). Catalysed by branched-chain amino acid aminotransferase: BAT1 (FOA43_003448).
6) New starting compound: 2-Oxobutanoate <=> (S)-2-Aceto-2-hydroxybutanoate. Pyruvate + 2-Oxobutanoate <=> (S)-2-Aceto-2-hydroxybutanoate + CO2 (R08648, EC 2.2.1.6). Catalysed by acetolactate synthase I/II/III large subunit: ILV2; acetolactate synthase I/III small subunit: ILV6.
7) (S)-2-Aceto-2-hydroxybutanoate <=> (R)-3-Hydroxy-3-methyl-2-oxopentanoate (R05069, EC 1.1.1.86). Catalysed by ketol-acid reductoisomerase: ILV5.
8) (R)-3-Hydroxy-3-methyl-2-oxopentanoate => (R)-2,3-Dihydroxy-3-methylpentanoate. (R)-2,3-Dihydroxy-3-methylpentanoate + NADP+ <=> (R)-3-Hydroxy-3-methyl-2-oxopentanoate + NADPH + H+ (R05068, EC 1.1.1.86). Catalysed by ketol-acid reductoisomerase: ILV5.
9) (R)-2,3-Dihydroxy-3-methylpentanoate <=> (S)-3-Methyl-2-oxopentanoic acid. (R)-2,3-Dihydroxy-3-methylpentanoate <=> (S)-3-Methyl-2-oxopentanoic acid + H2O (R05070, EC 4.2.1.9). Catalysed by dihydroxy-acid dehydratase: ILV3.
10) (S)-3-Methyl-2-oxopentanoic acid <=> L-Isoleucine. L-Isoleucine + 2-Oxoglutarate <=> (S)-3-Methyl-2-oxopentanoic acid + L-Glutamate (R02199, EC 2.6.1.42). Catalysed by branched-chain amino acid aminotransferase: BAT1.

Reaction sequence 6
1) 5-Phospho-alpha-D-ribose 1-diphosphate <=> 1-(5-Phospho-D-ribosyl)-ATP. 1-(5-Phospho-D-ribosyl)-ATP + Diphosphate <=> ATP + 5-Phospho-alpha-D-ribose 1-diphosphate (R01071, EC 2.4.2.17). Catalysed by ATP phosphoribosyltransferase: HIS1 (FOA43_002887).
2) 1-(5-Phospho-D-ribosyl)-ATP <=> Phosphoribosyl-AMP. 1-(5-Phospho-D-ribosyl)-ATP + H2O <=> Phosphoribosyl-AMP + Diphosphate (R04035, EC 3.6.1.31). Catalysed by phosphoribosyl-ATP pyrophosphohydrolase / phosphoribosyl-AMP cyclohydrolase / histidinol dehydrogenase: FOA43_002997.
3) Phosphoribosyl-AMP <=> 5-(5-Phospho-D-ribosylaminoformimino)-1-(5-phosphoribosyl)-imidazole-4-carboxamide. Phosphoribosyl-AMP + H2O <=> 5-(5-Phospho-D-ribosylaminoformimino)-1-(5-phosphoribosyl)-imidazole-4-carboxamide (R04037, EC 3.5.4.19). Catalysed by phosphoribosyl-ATP pyrophosphohydrolase / phosphoribosyl-AMP cyclohydrolase / histidinol dehydrogenase: FOA43_002997.
4) 5-(5-Phospho-D-ribosylaminoformimino)-1-(5-phosphoribosyl)-imidazole-4-carboxamide <=> N-(5'-Phospho-D-1'-ribulosylformimino)-5-amino-1-(5''-phospho-D-ribosyl)-4-imidazolecarboxamide (R04640, EC 5.3.1.16). Catalysed by phosphoribosylformimino-5-aminoimidazole carboxamide ribotide isomerase: FOA43_001505.
5) N-(5'-Phospho-D-1'-ribulosylformimino)-5-amino-1-(5''-phospho-D-ribosyl)-4-imidazolecarboxamide <=> D-erythro-1-(Imidazol-4-yl)glycerol 3-phosphate. N-(5'-Phospho-D-1'-ribulosylformimino)-5-amino-1-(5''-phospho-D-ribosyl)-4-imidazolecarboxamide + L-Glutamine <=> D-erythro-1-(Imidazol-4-yl)glycerol 3-phosphate + 1-(5'-Phosphoribosyl)-5-amino-4-imidazolecarboxamide + L-Glutamate (R04558, EC 4.3.2.10). Catalysed by imidazole glycerol-phosphate synthase: HIS7 (FOA43_002005).
6) D-erythro-1-(Imidazol-4-yl)glycerol 3-phosphate <=> 3-(Imidazol-4-yl)-2-oxopropyl phosphate. D-erythro-1-(Imidazol-4-yl)glycerol 3-phosphate <=> 3-(Imidazol-4-yl)-2-oxopropyl phosphate + H2O (R03457, EC 4.2.1.19). Catalysed by imidazoleglycerol-phosphate dehydratase: HIS3 (FOA43_002079).
7) 3-(Imidazol-4-yl)-2-oxopropyl phosphate <=> L-Histidinol phosphate. L-Histidinol phosphate + 2-Oxoglutarate <=> 3-(Imidazol-4-yl)-2-oxopropyl phosphate + L-Glutamate (R03243, EC 2.6.1.9). Catalysed by histidinol-phosphate aminotransferase: FOA43_000028, FOA43_002460.
8) L-Histidinol phosphate <=> L-Histidinol. L-Histidinol phosphate + H2O <=> L-Histidinol + Orthophosphate (R03013, EC 3.1.3.15). Catalysed by histidinol-phosphatase (PHP family): FOA43_000057.
9) L-Histidinol <=> L-Histidinal. L-Histidinol + NAD+ <=> L-Histidinal + NADH + H+ (R03012, EC 1.1.1.23). Catalysed by phosphoribosyl-ATP pyrophosphohydrolase / phosphoribosyl-AMP cyclohydrolase / histidinol dehydrogenase: FOA43_002997.
10) L-Histidinal <=> L-Histidine. L-Histidinal + H2O + NAD+ <=> L-Histidine + NADH + H+ (R01163, EC 1.1.1.23). Catalysed by phosphoribosyl-ATP pyrophosphohydrolase / phosphoribosyl-AMP cyclohydrolase / histidinol dehydrogenase: FOA43_002997.

Reaction sequence 7
1) 2-Oxoglutarate + Acetyl-CoA <=> (R)-2-Hydroxybutane-1,2,4-tricarboxylate. Acetyl-CoA + H2O + 2-Oxoglutarate <=> (R)-2-Hydroxybutane-1,2,4-tricarboxylate + CoA (R00271, EC 2.3.3.14). Catalysed by homocitrate synthase: LYS21 (FOA43_003157).
2) (R)-2-Hydroxybutane-1,2,4-tricarboxylate <=> (Z)-But-1-ene-1,2,4-tricarboxylate. (R)-2-Hydroxybutane-1,2,4-tricarboxylate <=> (Z)-But-1-ene-1,2,4-tricarboxylate + H2O (R03444, EC 4.2.1.-). Catalysed by homoaconitase: ACO2 (FOA43_002978).
3) (Z)-But-1-ene-1,2,4-tricarboxylate <=> Homoisocitrate. Homoisocitrate <=> (Z)-But-1-ene-1,2,4-tricarboxylate + H2O (R04371, EC 4.2.1.36). Catalysed by homoaconitate hydratase: LYS4 (FOA43_001879).
4) Homoisocitrate <=> 2-Oxoadipate. Homoisocitrate + NAD+ <=> 2-Oxoadipate + CO2 + NADH + H+ (R01934, EC 1.1.1.87). Catalysed by homoisocitrate dehydrogenase: LYS12 (FOA43_004130).
5) 2-Oxoadipate <=> L-2-Aminoadipate. L-2-Aminoadipate + 2-Oxoglutarate <=> 2-Oxoadipate + L-Glutamate (R01939, EC 2.6.1.39). Catalysed by aromatic amino acid aminotransferase I / 2-aminoadipate transaminase: FOA43_000076, FOA43_002087.
6) L-2-Aminoadipate <=> L-2-Aminoadipate adenylate. L-2-Aminoadipate + ATP <=> L-2-Aminoadipate adenylate + Diphosphate (R03098, EC 1.2.1.95). Catalysed by L-2-aminoadipate reductase: FOA43_003074.
7) L-2-Aminoadipate adenylate <=> alpha-Aminoadipoyl-S-acyl enzyme. L-2-Aminoadipate adenylate + Holo-Lys2 <=> alpha-Aminoadipoyl-S-acyl enzyme + AMP (R04863, EC 1.2.1.95). Catalysed by L-2-aminoadipate reductase: FOA43_003074.
8) alpha-Aminoadipoyl-S-acyl enzyme <=> L-2-Aminoadipate 6-semialdehyde. alpha-Aminoadipoyl-S-acyl enzyme + NADPH + H+ <=> L-2-Aminoadipate 6-semialdehyde + Holo-Lys2 + NADP+ (R04390, EC 1.2.1.95). Catalysed by L-2-aminoadipate reductase: FOA43_003074.
9) L-2-Aminoadipate 6-semialdehyde <=> N6-(L-1,3-Dicarboxypropyl)-L-lysine. N6-(L-1,3-Dicarboxypropyl)-L-lysine + NADP+ + H2O <=> L-Glutamate + L-2-Aminoadipate 6-semialdehyde + NADPH + H+ (R02315, EC 1.5.1.10). Catalysed by saccharopine dehydrogenase (NADP+, L-glutamate forming): LYS9 (FOA43_001036).
10) N6-(L-1,3-Dicarboxypropyl)-L-lysine <=> L-Lysine. N6-(L-1,3-Dicarboxypropyl)-L-lysine + NAD+ + H2O <=> L-Lysine + 2-Oxoglutarate + NADH + H+ (R00715, EC 1.5.1.7). Catalysed by saccharopine dehydrogenase (NAD+, L-lysine forming): LYS1 (FOA43_002432).

Reaction sequence 8 (genes listed for only part of it)
1) 5-Phospho-alpha-D-ribose 1-diphosphate + L-Glutamine <=> 5-Phosphoribosylamine. 5-Phosphoribosylamine + Diphosphate + L-Glutamate <=> L-Glutamine + 5-Phospho-alpha-D-ribose 1-diphosphate + H2O (R01072, EC 2.4.2.14). Catalysed by amidophosphoribosyltransferase: ADE4 (FOA43_000760).
2) 5-Phosphoribosylamine <=> 5'-Phosphoribosylglycinamide. ATP + 5-Phosphoribosylamine + Glycine <=> ADP + Orthophosphate + 5'-Phosphoribosylglycinamide (R04144, EC 6.3.4.13). Catalysed by phosphoribosylamine--glycine ligase / phosphoribosylformylglycinamidine cyclo-ligase: ADE1_3 (FOA43_004752).
3) 5'-Phosphoribosylglycinamide <=> 5'-Phosphoribosyl-N-formylglycinamide. 10-Formyltetrahydrofolate + 5'-Phosphoribosylglycinamide <=> Tetrahydrofolate + 5'-Phosphoribosyl-N-formylglycinamide (R04325, EC 2.1.2.2). Catalysed by phosphoribosylglycinamide formyltransferase: FOA43_000619.
4) 5'-Phosphoribosyl-N-formylglycinamide <=> 2-(Formamido)-N1-(5'-phosphoribosyl)acetamidine. ATP + 5'-Phosphoribosyl-N-formylglycinamide + L-Glutamine + H2O <=> ADP + Orthophosphate + 2-(Formamido)-N1-(5'-phosphoribosyl)acetamidine + L-Glutamate (R04463, EC 6.3.5.3). Catalysed by phosphoribosylformylglycinamidine synthase: ADE6 (FOA43_004479).
5) 2-(Formamido)-N1-(5'-phosphoribosyl)acetamidine <=> Aminoimidazole ribotide. ATP + 2-(Formamido)-N1-(5'-phosphoribosyl)acetamidine <=> ADP + Orthophosphate + Aminoimidazole ribotide (R04208, EC 6.3.3.1). Catalysed by phosphoribosylamine--glycine ligase / phosphoribosylformylglycinamidine cyclo-ligase: ADE1_3.
6) Aminoimidazole ribotide <=> 5-Carboxyamino-1-(5-phospho-D-ribosyl)imidazole. Reaction R07404. No gene is listed for this step.
7) 5-Carboxyamino-1-(5-phospho-D-ribosyl)imidazole <=> 1-(5-Phospho-D-ribosyl)-5-amino-4-imidazolecarboxylate. Reaction R07405. No gene is listed for this step.
Alternative to steps 6-7: Aminoimidazole ribotide <=> 1-(5-Phospho-D-ribosyl)-5-amino-4-imidazolecarboxylate. 1-(5-Phospho-D-ribosyl)-5-amino-4-imidazolecarboxylate <=> Aminoimidazole ribotide + CO2 (R04209, EC 4.1.1.21). Catalysed by phosphoribosylaminoimidazole carboxylase: ADE1_2 (FOA43_000670).
8) 1-(5-Phospho-D-ribosyl)-5-amino-4-imidazolecarboxylate <=> 1-(5'-Phosphoribosyl)-5-amino-4-(N-succinocarboxamide)-imidazole. ATP + 1-(5-Phospho-D-ribosyl)-5-amino-4-imidazolecarboxylate + L-Aspartate <=> ADP + Orthophosphate + 1-(5'-Phosphoribosyl)-5-amino-4-(N-succinocarboxamide)-imidazole (R04591, EC 6.3.2.6). Catalysed by phosphoribosylaminoimidazole-succinocarboxamide synthase: ADE1_1 (FOA43_000229).
9) 1-(5'-Phosphoribosyl)-5-amino-4-(N-succinocarboxamide)-imidazole <=> 1-(5'-Phosphoribosyl)-5-amino-4-imidazolecarboxamide. 1-(5'-Phosphoribosyl)-5-amino-4-(N-succinocarboxamide)-imidazole <=> Fumarate + 1-(5'-Phosphoribosyl)-5-amino-4-imidazolecarboxamide (R04559, EC 4.3.2.2). Catalysed by adenylosuccinate lyase: ADE13 (FOA43_002667).
10) 1-(5'-Phosphoribosyl)-5-amino-4-imidazolecarboxamide <=> 1-(5'-Phosphoribosyl)-5-formamido-4-imidazolecarboxamide. 10-Formyltetrahydrofolate + 1-(5'-Phosphoribosyl)-5-amino-4-imidazolecarboxamide <=> Tetrahydrofolate + 1-(5'-Phosphoribosyl)-5-formamido-4-imidazolecarboxamide (R04560, EC 2.1.2.3). Catalysed by phosphoribosylaminoimidazolecarboxamide formyltransferase / IMP cyclohydrolase: ADE17 (FOA43_002205).
11) 1-(5'-Phosphoribosyl)-5-formamido-4-imidazolecarboxamide <=> IMP. IMP + H2O <=> 1-(5'-Phosphoribosyl)-5-formamido-4-imidazolecarboxamide (R01127, EC 3.5.4.10). Catalysed by phosphoribosylaminoimidazolecarboxamide formyltransferase / IMP cyclohydrolase: ADE17.

Reaction sequence 9
1) alpha-D-Glucose <=> alpha-D-Glucose 6-phosphate. ATP + alpha-D-Glucose <=> ADP + alpha-D-Glucose 6-phosphate (R01786, EC 2.7.1.1). Catalysed by hexokinase: FOA43_001978, FOA43_003183, FOA43_003595.
2) alpha-D-Glucose 6-phosphate <=> D-Fructose 6-phosphate. Reaction R13199 (PGI1), as in step 9 of reaction sequence 4.

Name of this pathway: Metabolic pathways - Brettanomyces nanus
KEGG pathway bnn01100
Class: Pathway map
